One subsystem of GFM_TBepimetabat2973_SEED_model (celawson87/reverseEcology), a genome-scale metabolic model of an organism or community that the file does not name: 3 reactions and 4 genes.
The model file names no subsystems; reactions are grouped by the subsystem or pathway that their identifiers have in BiGG, VMH, KEGG or MetaCyc, so a group may be only a fragment of its pathway.

reaction | equation | compartment | EC | gene rule | PMID
D-Mannose 6-phosphate 1,6-phosphomutase | D-mannose-6-phosphate <=> D-Mannose1-phosphate | cytosol_0 | 5.4.2.8 | kb|g.236053.CDS.757 or kb|g.236053.CDS.250 | -
GDP:D-mannose-1-phosphate guanylyltransferase | D-Mannose1-phosphate + GDP <=> H+ + Phosphate + GDP-mannose | cytosol_0 | 2.7.7.22 | kb|g.236053.CDS.284 | -
GDPmannose 4,6-hydro-lyase | GDP-mannose => H2O + GDP-4-dehydro-D-rhamnose | cytosol_0 | 4.2.1.47 | kb|g.236053.CDS.205 | -

Subsystem: Fructose and mannose metabolism